P. pastoris model iMT1026 v3 (ymorningrock/ferulic-acid-tolerance): Vitamin and cofactor biosynthesis
Organism: Komagataella phaffii GS115
17 reactions and 7 genes.

1. dephospho-CoA kinase, mitochondrial, EC 2.7.1.24
   ATP + Dephospho-CoA => H+ + ADP + CoA  (mitochondria)

2. FMN adenylyltransferase, EC 2.7.7.2
   H+ + ATP + FMN => Diphosphate + FAD  (mitochondria)

3. FMN reductase, EC 1.5.1.-, 1.5.1.36, 1.5.1.39
   H+ + NADH + FMN => NAD+ + Reduced FMN  (cytosol)

4. formate-tetrahydrofolate ligase
   H2O + ATP + 5-Formyltetrahydrofolate => H+ + Phosphate + ADP + 10-Formyltetrahydrofolate  (cytosol)

5. L-aspartate oxidase, EC 1.4.3.16
   Oxygen + L-Aspartate => H+ + H2O2 + Iminoaspartate  (cytosol)
   Genes: PAS_chr3_0406

6. quinolinate synthase, EC 2.5.1.72
   Iminoaspartate + Dihydroxyacetone phosphate => 2 H2O + Phosphate + Quinolinate  (cytosol)

7. NAD diphosphatase, EC 3.6.1.9, 3.6.1.22
   H2O + NAD+ => 2 H+ + AMP + Nicotinamide D-ribonucleotide  (cytosol)
   Genes: PAS_chr1-1_0395

8. NAD diphosphatase, EC 3.6.1.9
   H2O + NAD+ => 2 H+ + AMP + Nicotinamide D-ribonucleotide  (mitochondria)

9. NAD synthase (glutamine-hydrolysing), EC 6.3.5.1
   H2O + ATP + Deamino-NAD+ + L-Glutamine => Diphosphate + H+ + NAD+ + AMP + L-Glutamate  (mitochondria)

10. Nicotinate D-ribonucleotide synthase (ATP), EC 2.7.1.-
   ATP + Nicotinate D-ribonucleoside => H+ + ADP + Nicotinate D-ribonucleotide  (cytosol)
   Genes: PAS_chr4_0912

11. NICRNS, EC 2.7.1.-
   ATP + Nicotinate D-ribonucleoside => H+ + ADP + Nicotinate D-ribonucleotide  (mitochondria)

12. nucleotide phosphatase, EC 2.4.2.1
   Phosphate + Nicotinate D-ribonucleoside <=> H+ + alpha-D-Ribose 1-phosphate + Nicotinate  (cytosol)
   Genes: PAS_chr1-1_0132

13. ATP:NADH 2'-phosphotransferase, EC 2.7.1.86
   ATP + NADH => H+ + ADP + NADPH  (mitochondria)
   Genes: PAS_chr1-4_0124

14. Biotinyl-5'-AMP:apo-[carboxylase] ligase (AMP-forming), EC 6.3.4.9, 6.3.4.10, 6.3.4.11, 6.3.4.15
   Biotinyl-5'-AMP + Apo-[carboxylase] => AMP + Holo-[carboxylase]  (cytosol)
   Genes: PAS_chr3_0569 Closed in the default model.

15. Hydrolase, EC 3.4.-.-
   2 H2O + Holo-[carboxylase] => 2 Peptide + N6-D-Biotinyl-L-lysine  (cytosol)
   Genes: PAS_chr1-4_0187 Closed in the default model.

16. NAD nucleosidase, EC 3.2.2.5
   H2O + NAD+ => H+ + Nicotinamide + ADP-ribose  (cytosol)

17. NADP phosphatase, EC 3.1.3.-
   H2O + NADP => Phosphate + NAD+  (cytosol)